Pantothenate and CoA biosynthesis in Streptococcus salivarius
Subsystem of 1304.0 (lanl/friendlyNets), a genome-scale metabolic model of Streptococcus salivarius. It holds 10 reactions and 9 genes.
The model file names no subsystems; reactions are grouped by the subsystem or pathway that their identifiers have in BiGG, VMH, KEGG or MetaCyc, so a group may be only a fragment of its pathway.

1. CoA:apo-[acyl-carrier-protein] pantetheinephosphotransferase, EC 2.7.8.-, 2.7.8.7
   apo-ACP + CoA <-> Adenosine 3-5-bisphosphate + ACP  (cytosol)
   Genes: WP_038676744.1

2. ATP:pantothenate 4'-phosphotransferase, EC 2.7.1.33
   PAN + ATP -> ADP + H+ + 4-phosphopantothenate  (cytosol)
   Genes: WP_038676170.1

3. (R)-4'-Phosphopantothenate:L-cysteine ligase, EC 6.3.2.5
   CTP + 4-phosphopantothenate + L-Cysteine -> (R)-4'-Phosphopantothenoyl-L-cysteine + PPi + CMP + 2 H+  (cytosol)
   Genes: WP_022496696.1

4. N-[(R)-4'-Phosphopantothenoyl]-L-cysteine carboxy-lyase, EC 4.1.1.36
   H+ + (R)-4'-Phosphopantothenoyl-L-cysteine -> CO2 + Phosphopantetheine  (cytosol)
   Genes: WP_022496697.1

5. ATP:pantetheine-4'-phosphate adenylyltransferase, EC 2.7.7.3
   Phosphopantetheine + ATP -> PPi + Dephospho-CoA  (cytosol)
   Genes: WP_038676687.1

6. ATP:dephospho-CoA 3'-phosphotransferase, EC 2.7.1.24
   Dephospho-CoA + ATP -> ADP + CoA + H+  (cytosol)
   Genes: WP_014634130.1

7. (R)-4'-Phosphopantothenate:L-cysteine ligase, EC 6.3.2.5, 6.3.2.51
   ATP + L-Cysteine + 4-phosphopantothenate -> PPi + AMP + 2 H+ + (R)-4'-Phosphopantothenoyl-L-cysteine  (cytosol)
   Genes: WP_022496696.1

8. ATP:pantothenate 4'-phosphotransferase, EC 2.7.1.33, 2.7.1.34
   Pantetheine + ATP -> ADP + H+ + Phosphopantetheine  (cytosol)
   Genes: WP_038676170.1

9. 2,3-Dihydroxy-3-methylbutanoate:NADP+ oxidoreductase (isomerizing), EC 1.1.1.86
   ALCTT + NADPH + H+ <-> NADP + 2,3-Dihydroxy-isovalerate  (cytosol)
   Genes: WP_002885764.1

10. 2,3-Dihydroxy-3-methylbutanoate hydro-lyase, EC 4.2.1.9
   2,3-Dihydroxy-isovalerate -> 3-Methyl-2-oxobutanoate + H2O  (cytosol)
   Genes: WP_022496093.1 or WP_014632703.1

Genes: WP_022496696.1, WP_022496093.1, WP_014632703.1, WP_014634130.1, WP_038676687.1, WP_038676744.1, WP_038676170.1, WP_022496697.1, WP_002885764.1